One subsystem of AGORA2 Escherichia coli DEC4F, a genome-scale metabolic model of Escherichia coli DEC4F, version 2.01: 7 reactions and 6 genes.

1. carbamate hydro-lyase, EC 4.2.1.104
   Cyanate + H2O => Carbamate  (cytosol)
   Genes: BC56_RS23600 or WP_000616247.1
   MetaNetX MNXR17227

2. carbamate hydro-lyase, EC 4.2.1.104
   Carbamate + 2 H+ <=> CO2 + Ammonium  (cytosol)
   Genes: WP_000616247.1 or BC56_RS23600
   MetaNetX MNXR81877

3. Cyanate C-N-lyase
   Cyanate + H+ + Bicarbonate <=> Carbamate + CO2  (cytosol)
   Genes: BC56_RS23600 or WP_000616247.1

4. NADH:hydroxylamine oxidoreductase
   H2O + NAD+ + Ammonium <=> 2 H+ + Hydroxylamine + NADH  (cytosol)
   Genes: WP_000458817.1 or BC56_RS20855

5. nitric oxide dioxygenase, EC 1.14.12.17
   NADH + 2 Nitric oxide + 2 O2 => H+ + NAD+ + 2 Nitrate  (cytosol)
   Genes: 868154.3.3286_88.peg
   MetaNetX MNXR3849

6. nitric oxide dioxygenase, EC 1.14.12.17
   NADPH + 2 Nitric oxide + 2 O2 => H+ + NADP+ + 2 Nitrate  (cytosol)
   Genes: 868154.3.3286_88.peg
   MetaNetX MNXR3850

7. Ureidoglycolate hydrolase, EC 3.5.3.19
   H2O + 2 H+ + (-)-Ureidoglycolate => CO2 + glyoxylate + 2 Ammonium  (cytosol)
   Genes: BC56_RS22760
   MetaNetX MNXR84388

Genes: BC56_RS23600, WP_000616247.1, WP_000458817.1, BC56_RS20855, 868154.3.3286_88.peg, BC56_RS22760

Subsystem: Nitrogen metabolism